StreptococcusInfantis.mdl (vicru93/Community-scale-metabolic-modelling-in-AD): genome-scale metabolic model of an organism or community that the file does not name
File StreptococcusInfantis.mdl.xml in the GitHub repository vicru93/Community-scale-metabolic-modelling-in-AD.

The model has 876 reactions, 832 metabolites and 968 genes. Metabolites by compartment: cytosol 751, extracellular space 81.
The model file names no subsystems; reactions are grouped by the subsystem or pathway that their identifiers have in BiGG, VMH, KEGG or MetaCyc, so a group may be only a fragment of its pathway.

Subsystems (reactions, genes):
- Reactions with no subsystem: 98, 254
- Exchange and demand reactions: 83, 0
- Purine metabolism: 58, 64
- Pyrimidine metabolism: 55, 63
- Transport: 38, 76
- Fatty acid biosynthesis: 38, 26
- Glycerophospholipid metabolism: 35, 15
- Phenylalanine, tyrosine and tryptophan biosynthesis: 22, 36
- Transport, Inner Membrane: 22, 67
- Galactose metabolism: 20, 34
- Cysteine and methionine metabolism: 19, 23
- Folate biosynthesis: 18, 18
- Glycolysis / Gluconeogenesis: 18, 39
- Glycine, serine and threonine metabolism: 15, 29
- Porphyrin and chlorophyll metabolism: 15, 0
- Amino sugar and nucleotide sugar metabolism: 14, 25
- Arginine and proline metabolism: 13, 26
- Valine, leucine and isoleucine biosynthesis: 13, 16
- Nicotinate and nicotinamide metabolism: 13, 17
- Alanine, aspartate and glutamate metabolism: 13, 28
- Lysine biosynthesis: 12, 13
- Pantothenate and CoA biosynthesis: 11, 14
- One carbon pool by folate: 10, 13
- Inorganic Ion Transport and Metabolism: 10, 35
- Transport, extracellular: 10, 7
- Ubiquinone and other terpenoid-quinone biosynthesis: 10, 3
- Histidine metabolism: 10, 0
- Peptidoglycan biosynthesis: 9, 11
- Alternate Carbon Metabolism: 9, 18
- Pentose phosphate pathway: 9, 18
- Terpenoid backbone biosynthesis: 8, 12
- Murein Recycling: 7, 10
- Cell Envelope Biosynthesis: 7, 7
- biotin biosynthesis I: 6, 7
- Cofactor and Prosthetic Group Biosynthesis: 6, 0
- Pyruvate metabolism: 5, 10
- Starch and sucrose metabolism: 4, 6
- superpathway of chorismate metabolism: 4, 1
- Vitamin B6 metabolism: 4, 8
- Methane metabolism: 3, 4
- Fructose and mannose metabolism: 3, 7
- Oxidative Phosphorylation: 3, 2
- Valine, leucine and isoleucine degradation: 3, 2
- Nitrogen metabolism: 3, 2
- D-Glutamine and D-glutamate metabolism: 3, 6
- Glutathione metabolism: 3, 4
- D-Alanine metabolism: 3, 4
- Transport, Outer Membrane Porin: 3, 1
- Butanoate metabolism: 3, 3
- Amino Acid Metabolism: 2, 4
- Cysteine Metabolism: 2, 4
- Taurine and hypotaurine metabolism: 2, 4
- Inositol phosphate metabolism: 2, 2
- Phenylalanine metabolism: 2, 6
- Riboflavin metabolism: 2, 1
- Carbon fixation in photosynthetic organisms: 2, 4
- Lipoic acid metabolism: 2, 2
- Murein Biosynthesis: 2, 4
- Biotin metabolism: 2, 1
- Streptomycin biosynthesis: 2, 4
- Propanoate metabolism: 2, 5
- Transport, Mitochondrial: 2, 2
- Transport, Nuclear: 2, 0
- S-adenosyl-L-methionine cycle I: 1, 1
- (aminomethyl)phosphonate degradation: 1, 2
- Selenoamino acid metabolism: 1, 2
- poly(ribitol phosphate) wall teichoic acid biosynthesis I (B. subtilis): 1, 2
- L-lysine biosynthesis I: 1, 2
- Peptidoglycan Metabolism: 1, 2
- Synthesis and degradation of ketone bodies: 1, 2
- Purine and Pyrimidine Biosynthesis: 1, 2
- Pentose and glucuronate interconversions: 1, 2
- superoxide radicals degradation: 1, 2
- rubber biosynthesis: 1, 2
- glycerol degradation V: 1, 2
- heterolactic fermentation: 1, 2
- Carbohydrates and related molecules: 1, 2
- Thiamine metabolism: 1, 2
- Methionine Metabolism: 1, 2
- Sulfur metabolism: 1, 1
- phenylmercury acetate degradation: 1, 1
- Glyoxylate and dicarboxylate metabolism: 1, 2
- Methionine and cysteine metabolism: 1, 2
- TCA cycle: 1, 2
- Glycerolipid metabolism: 1, 3
- Nucleotide Metabolism: 1, 2
- Lipopolysaccharide biosynthesis: 1, 4
- 9-decynoate biosynthesis: 1, 4
- sedoheptulose bisphosphate bypass: 1, 2
- pentose phosphate pathway (oxidative branch) I: 1, 2
- pyruvate fermentation to acetate and lactate I: 1, 7
- S-methyl-5'-thioadenosine degradation III: 1, 1
- superpathway of branched chain amino acid biosynthesis: 1, 2
- ATP biosynthesis: 1, 16
- thioredoxin pathway: 1, 6
- thiazole biosynthesis I (facultative anaerobic bacteria): 1, 2
- glycogen degradation I: 1, 2
- thiazole component of thiamine diphosphate biosynthesis I: 1, 3
- Lysine degradation: 1, 0
- Tryptophan metabolism: 1, 0
- Nucleotide Salvage Pathway: 1, 0
- aminopropanol phosphate biosynthesis II: 1, 0
- L-lysine degradation VII: 1, 0
- iron reduction and absorption: 1, 0
- Fatty Acid Degradation: 1, 0
- Teichoic acid biosynthesis: 1, 0
- superpathway of phospholipid biosynthesis I (bacteria): 1, 0
- Carbon fixation pathways in prokaryotes: 1, 0
- enterobacterial common antigen biosynthesis: 1, 0
- Citrate cycle (TCA cycle): 1, 0

Biomass reaction GramNegativeBiomass: 0.0185166 DNA + 0.520917 Protein + 0.0580167 mRNA + 0.00665309 CoA + 0.00665309 ACP + 0.00665309 NAD + 0.00665309 NADP + 0.00665309 K+ + 0.00665309 Mg + 0.00665309 fe3 + 0.00665309 Ca2+ + 0.00665309 Cl- + 0.00665309 Co2+ + 0.00665309 Cu2+ + 0.00665309 FAD + 0.00665309 Fe2+ + 0.00665309 Mn2+ + 0.00665309 Sulfate + 0.00665309 Zn2+ + 0.00665309 Pyridoxal phosphate + 0.00665309 Riboflavin + 0.00665309 S-Adenosyl-L-methionine + 0.00665309 10-Formyltetrahydrofolate + 0.00665309 Tetrahydrofolate + 0.00665309 5-Methyltetrahydrofolate + 0.00665309 GSH + 0.00665309 Heme + 0.00665309 Siroheme + 0.00665309 Spermidine + 0.00665309 Putrescine + 0.00665309 TPP + 0.00665309 Ubiquinone-8 + 0.00665309 2-Demethylmenaquinone 8 + 0.00665309 Menaquinone 8 + 0.00665309 Calomide + 0.00665309 BIOT + 0.00665309 FMN + 0.00665309 UDP-N-acetylglucosamine + 0.0225795 Stearoylcardiolipin (B. subtilis) + 0.0225795 Phosphatidylglycerol dioctadecanoyl + 0.0225795 phosphatidylethanolamine dioctadecanoyl + 0.00300115 Stearoyllipoteichoic acid (n=24), linked, unsubstituted + 0.00300115 Stearoyllipoteichoic acid (n=24), linked, glucose substituted + 0.00300115 Stearoyllipoteichoic acid (n=24), linked, N-acetyl-D-glucosamine + 0.00300115 Stearoyllipoteichoic acid (n=24), linked, D-alanine substituted + 0.00300115 glycerol teichoic acid (n=45), linked, unsubstituted + 0.00300115 glycerol teichoic acid (n=45), linked, D-ala substituted + 0.00300115 glycerol teichoic acid (n=45), linked, glucose substituted + 0.00300115 tcam + 0.00300115 Bactoprenyl diphosphate + 0.00300115 Peptidoglycan polymer (n subunits) + 40 ATP + 40 H2O => 0.00665309 apo-ACP + 39.9933 Phosphate + 0.00665309 Dimethylbenzimidazole + 0.00665309 Cobinamide + 0.0120046 Peptidoglycan polymer (n-1 subunits) + 40 ADP + 40 H+ + Biomass